One subsystem of SRR9222181.asm1 (Gibbons-Lab/2021_microbiome_course_data), a genome-scale metabolic model of an organism or community that the file does not name: 4 reactions and 4 genes.
The model file names no subsystems; reactions are grouped by the subsystem or pathway that their identifiers have in BiGG, VMH, KEGG or MetaCyc, so a group may be only a fragment of its pathway.

1. Myo-inositol 1-phosphatase
   H2O + 1D-myo-Inositol 1-phosphate -> Myo-Inositol + Phosphate  (cytosol)
   Genes: k141_140_7

2. UDP-N-acetylglucosamine diphosphorylase
   N-Acetyl-D-glucosamine 1-phosphate + UTP + H+ -> Diphosphate + UDP-N-acetyl-D-glucosamine  (cytosol)
   Genes: k141_120_47

3. UDP-N-acetylglucosamine 1-carboxyvinyltransferase
   Phosphoenolpyruvate + UDP-N-acetyl-D-glucosamine -> Phosphate + UDP-N-acetyl-3-O-(1-carboxyvinyl)-D-glucosamine  (cytosol)
   Genes: k141_643_58

4. UDP-N-acetylglucosamine-N-acetylmuramyl-(pentapeptide)pyrophosphoryl-undecaprenol N-acetylglucosamine transferase
   Undecaprenyl-diphospho-N-acetylmuramoyl-L-alanyl-gamma-D-glutamyl-L-lysyl-D-alanyl-D-alanine + UDP-N-acetyl-D-glucosamine <-> Undecaprenyl-diphospho-N-acetylmuramoyl-(N-acetylglucosamine)-L-alanyl-gamma-D-glutamyl-L-lysyl-D-alanyl-D-alanine + UDP + H+  (cytosol)
   Genes: k141_241_28

Subsystem: Cell Wall/Membrane/Envelope Metabolism